Gut microbiome atlas model msp_0273: Streptomycin biosynthesis
Organism: [Clostridium] sp. CAG:510 (metagenomic species pangenome msp_0273)
7 reactions.
The model file names no subsystems; reactions are grouped by the subsystem or pathway that their identifiers have in BiGG, VMH, KEGG or MetaCyc, so a group may be only a fragment of its pathway.

1. ATP:D-glucose 6-phosphotransferase, EC 2.7.1.1, 2.7.1.2
   ATP + D-Glucose => ADP + D-glucose-6-phosphate  (cytosol)

2. myo-Inositol:NAD+ 2-oxidoreductase, EC 1.1.1.18
   NADH + H+ + 2-Inosose => NAD + L-Inositol  (cytosol)

3. 1D-myo-Inositol 3-phosphate phosphahydrolase, EC 3.1.3.25
   H2O + Inositol 3-phosphate => Phosphate + H+ + L-Inositol  (cytosol)

4. dTTP:alpha-D-glucose-1-phosphate thymidylyltransferase, EC 2.7.7.24, 2.7.7.33
   Glucose-1-phosphate + TTP <=> PPi + dTDPglucose  (cytosol)

5. dTDPglucose 4,6-hydro-lyase, EC 4.2.1.46
   dTDPglucose => H2O + dTDP-4-oxo-6-deoxy-D-glucose  (cytosol)

6. dTDP-4-dehydro-6-deoxy-D-glucose 3,5-epimerase, EC 5.1.3.13
   dTDP-4-oxo-6-deoxy-D-glucose <=> dTDP-4-oxo-L-rhamnose  (cytosol)

7. dTDP-6-deoxy-L-mannose:NADP+ 4-oxidoreductase, EC 1.1.1.133
   NADPH + H+ + dTDP-4-oxo-L-rhamnose => NADP + dTDP-rhamnose  (cytosol)